One subsystem of newOryzae (nachonase/corOryzae), a genome-scale metabolic model of an organism or community that the file does not name: 4 reactions and 12 genes.

1. Flavonoid 3-monooxygenase, EC 1.14.13.21
   nadph + o2 + naringenin => h2o + nadp(+) + eriodictyol  (cytosol)
   Genes: OAory_01000770
   Note: Included by getModelFromHomology

2. Phenylalanine ammonia-lyase, EC 4.3.1.5
   l-tyrosine => nh3 + trans-4-coumarate  (cytosol)
   Genes: OAory_01009380 or OAory_01019500 or OAory_01033300 or OAory_01093790
   Note: Included by getModelFromHomology

3. 4-coumarate-CoA ligase, EC 6.2.1.12
   atp + CoA + trans-4-coumarate => amp + diphosphate + 4-coumaroyl-coa  (cytosol)
   Genes: OAory_01069030 or OAory_01077680 or OAory_01085100 or OAory_01086200
   Note: Included by getModelFromHomology

4. Naringenin-chalcone synthase, EC 2.3.1.74
   3 malonyl-coa + 4-coumaroyl-coa => 3 co2 + 4 CoA + 2',4,4',6'-tetrahydroxychalcone  (cytosol)
   Genes: OAory_01000860 or OAory_01019260 or OAory_01072400
   Note: Included by getModelFromHomology

Genes: OAory_01000770, OAory_01009380, OAory_01019500, OAory_01033300, OAory_01093790, OAory_01069030, OAory_01077680, OAory_01085100, OAory_01086200, OAory_01000860, OAory_01019260, OAory_01072400

Subsystem: Flavonoid Biosynthesis